Amino sugar and nucleotide sugar metabolism in Streptococcus agalactiae CJB111
Subsystem of 342617.7 (emmamglass/PATHGENN), a genome-scale metabolic model of Streptococcus agalactiae CJB111. It holds 18 reactions and 20 genes.
The model file names no subsystems; reactions are grouped by the subsystem or pathway that their identifiers have in BiGG, VMH, KEGG or MetaCyc, so a group may be only a fragment of its pathway.
Gene identifiers with a prefix, such as abra:BN85314460, appear to be sequence matches in KEGG and can belong to other species.

reaction | equation | compartment | EC | gene rule | PMID
chitobiose N-acetylglucosaminohydrolase | Chitobiose + H2O <=> 2 N-Acetyl-beta-D-glucosamine | cytosol | 3.2.1.52 | abra:BN85314460 or rmr:Rmar_0925 or sgo:SGO_0405 or san:gbs0678 or fbe:FF125_09250 | -
Chitin Amidohydrolase | Chitin + H2O <=> Chitosan + Acetate + H+ | cytosol | 3.5.1.41 | bcr:BCAH187_A1959 | -
N-Acetyl-D-glucosamine-6-phosphate amidohydrolase | H2O + N-Acetyl-D-glucosamine 6-phosphate <=> Acetate + D-Glucosamine phosphate | cytosol | 3.5.1.25 | sag:SAG0266 | -
Glucosamine-Phosphate N-Acetyltransferase | Acetyl-CoA + D-Glucosamine phosphate => CoA + H+ + N-Acetyl-D-glucosamine 6-phosphate | cytosol | 2.3.1.4 | nmr:Nmar_0540 | -
N-Acetyl-D-glucosamine 6-phosphate 2-epimerase | N-Acetyl-D-glucosamine 6-phosphate <=> N-Acetylmannosamine 6-phosphate | cytosol | 5.1.3.9 | sag:SAG0033 | -
Phosphoenolpyruvate:N-Acetyl-D-Mannosamine-6-Phosphate C-(1-Carboxyvinyl)Transferase (Phosphate-Hydrolysing, 2-Carboxy-2-Oxoethyl-Forming) | H2O + Phosphoenolpyruvate + N-Acetylmannosamine 6-phosphate => N-Acetylneuraminate 9-phosphate + Phosphate | cytosol | 2.5.1.56, 2.5.1.57 | sag:SAG1161 | -
D-Glucosamine-6-Phosphate Aminohydrolase (Ketol Isomerizing) | H2O + D-Glucosamine phosphate <=> NH3 + 6-O-phosphonato-beta-D-fructofuranose | cytosol | 3.5.99.6 | sag:SAG0799 | -
Phosphoglucosamine Mutase | D-Glucosamine phosphate <=> D-Glucosamine1-phosphate | cytosol | 5.4.2.10 | sag:SAG0887 | -
Glucosamine-1-Phosphate N-Acetyltransferase | Acetyl-CoA + D-Glucosamine1-phosphate => CoA + H+ + N-Acetyl-D-glucosamine1-phosphate | cytosol | 2.3.1.157 | sagm:BSA_16090 | -
Udp-N-Acetylglucosamine Diphosphorylase | N-Acetyl-D-glucosamine1-phosphate + UTP <=> PPi + UDP-N-acetylglucosamine | cytosol | 2.7.7.23 | sagm:BSA_16090 | -
UDP-N-acetyl-D-glucosamine 2-epimerase | UDP-N-acetylglucosamine <=> UDP-N-acetyl-D-mannosamine | cytosol | 5.1.3.14 | lgz:NCTC10812_01042 | -
Phosphoenolpyruvate:Udp-N-Acetyl-D-Glucosamine 1-Carboxyvinyl-Transferase | UDP-N-acetylglucosamine + Phosphoenolpyruvate => UDP-N-acetylglucosamine enolpyruvate + Phosphate | cytosol | 2.5.1.7 | sag:SAG0843 or sox:TM7x_02965 or sag:SAG0866 | -
UDP-N-acetylmuramate:NADP+ oxidoreductase | NADP + UDP-MurNAc <=> NADPH + H+ + UDP-N-acetylglucosamine enolpyruvate | cytosol | 1.1.1.158, 1.3.1.98 | sag:SAG1112 | -
UDP-N-acetylmuramate:NADP+ oxidoreductase | UDP-MurNAc + NAD <=> NADH + H+ + UDP-N-acetylglucosamine enolpyruvate | cytosol | 1.1.1.158, 1.3.1.98 | sag:SAG1112 | -
Ctp:N-Glycoloylneuraminate Cytidylyltransferase | NeuNGc + CTP => CMP-NeuNGc + PPi + H+ | cytosol | 2.7.7.43 | sagm:BSA_12360 | -
N-Acetylneuraminate pyruvate-lyase (N-acetyl-D-mannosamine-forming) | 5-acetamido-3,5-dideoxy-D-glycero-beta-D-galacto-non-2-ulopyranosonate <=> N-Acetyl-D-mannosamine + Pyruvate | cytosol | 4.1.3.3 | sag:SAG0039 | -
phosphoenolpyruvate:N-acetyl-D-mannosamine C-(1-carboxyvinyl)transferase (phosphate-hydrolysing, 2-carboxy-2-oxoethyl-forming) | H2O + Phosphoenolpyruvate + N-Acetyl-D-mannosamine => Phosphate + 5-acetamido-3,5-dideoxy-D-glycero-beta-D-galacto-non-2-ulopyranosonate | cytosol | 2.5.1.56 | sag:SAG1161 | -
CTP:N-acetylneuraminate cytidylyltransferase | 5-acetamido-3,5-dideoxy-D-glycero-beta-D-galacto-non-2-ulopyranosonate + CTP => CMP-N-acetylneuraminate + PPi + H+ | cytosol | 2.7.7.43 | sagm:BSA_12360 | -

Genes: abra:BN85314460, rmr:Rmar_0925, sgo:SGO_0405, san:gbs0678, fbe:FF125_09250, sag:SAG0033, lgz:NCTC10812_01042, sag:SAG0039, bcr:BCAH187_A1959, sag:SAG0266, sag:SAG1161, nmr:Nmar_0540, sag:SAG0843, sox:TM7x_02965, sag:SAG0866, sag:SAG1112, sag:SAG0799, sagm:BSA_12360, sag:SAG0887, sagm:BSA_16090